One subsystem of AA3 (Toepfer-Lab/C7-maize-syncom), a genome-scale metabolic model of an organism or community that the file does not name: 13 reactions and 1 gene.
The model file names no subsystems; reactions are grouped by the subsystem or pathway that their identifiers have in BiGG, VMH, KEGG or MetaCyc, so a group may be only a fragment of its pathway.

reaction | equation | compartment | EC | gene rule | PMID
Aminopeptidase  Ala His | L alaninylhistidine + H2O -> L-Alanine + L-Histidine | cytosol | - | WP_079235867.1 | -
Aminopeptidase  Ala Leu | L alaninylleucine + H2O -> L-Alanine + L-Leucine | cytosol | - | WP_079235867.1 | -
Hydrolysis of Leucylleucine in the small intestine for cellular uptake | H2O + Leucylleucine <-> 2 L-Leucine | cytosol | 3.4.13 | WP_079235867.1 | -
Aminopeptidase  Ala Thr | L alaninylthreonine + H2O -> L-Alanine + L-Threonine | cytosol | - | WP_079235867.1 | -
Aminopeptidase  Ala Trp | L alaninyltryptophan + H2O -> L-Alanine + L-Tryptophan | cytosol | - | WP_079235867.1 | -
Aminopeptidase  Gly Gln | L glycinylglutamine + H2O -> L-Glutamine + Glycine | cytosol | - | WP_079235867.1 | -
Aminopeptidase  Gly Glu | L glycinylglutamate + H2O -> L-Glutamate + Glycine | cytosol | - | WP_079235867.1 | -
Aminopeptidase  Gly Met | L Glycinylmethionine + H2O -> Glycine + L-Methionine | cytosol | - | WP_079235867.1 | -
Aminopeptidase  Gly Ser | L glycinylserine + H2O -> Glycine + L-Serine | cytosol | - | WP_079235867.1 | -
Aminopeptidase  His Gly | H2O + L histidinylglycine -> Glycine + L-Histidine | cytosol | - | WP_079235867.1 | -
Aminopeptidase  His His | H2O + L histidinylhistidine -> 2 L-Histidine | cytosol | - | WP_079235867.1 | -
Hydrolysis of glycylycine for uptake | Glycylglycine + H2O -> 2 Glycine | cytosol | - | WP_079235867.1 | -
Hydrolysis of glycylphenylalanine | Glycylphenylalanine + H2O -> Glycine + L-Phenylalanine | cytosol | 3.4.11.2 | WP_079235867.1 | -

Subsystem: Alternate Carbon and Nitrogen source, Dipeptide Metabolism